Microbial metabolism in diverse environments - Acyrthosiphon pisum (pea aphid)
KEGG pathway api01120
Organism: Acyrthosiphon pisum (pea aphid) (Eukaryotes > Animals > Insects > other Insecta)
Derived from the reference map by orthology, which does not show that the pathway is active here.
Class: Pathway map

[Pentose phosphate pathway (Pentose phosphate cycle) (module M00004, complete in this genome)]
(1) beta-D-Glucose 6-phosphate <=> D-Glucono-1,5-lactone 6-phosphate. beta-D-Glucose 6-phosphate + NADP+ <=> D-Glucono-1,5-lactone 6-phosphate + NADPH + H+ (R02736, EC 1.1.1.363, 1.1.1.49). Catalysed by glucose-6-phosphate 1-dehydrogenase: Zw (100159375). Alternatively: beta-D-Glucose 6-phosphate + NAD+ <=> D-Glucono-1,5-lactone 6-phosphate + NADH + H+ (R10907, EC 1.1.1.363). Catalysed by glucose-6-phosphate 1-dehydrogenase: Zw.
(2) D-Glucono-1,5-lactone 6-phosphate <=> 6-Phospho-D-gluconate. D-Glucono-1,5-lactone 6-phosphate + H2O <=> 6-Phospho-D-gluconate (R02035, EC 3.1.1.31). Catalysed by 6-phosphogluconolactonase: Pgls (100165291).
(3) 6-Phospho-D-gluconate <=> D-Ribulose 5-phosphate. 6-Phospho-D-gluconate + NADP+ <=> D-Ribulose 5-phosphate + CO2 + NADPH + H+ (R01528, EC 1.1.1.44). Catalysed by 6-phosphogluconate dehydrogenase: Pgd (100167791). Alternatively: 6-Phospho-D-gluconate + NAD+ <=> D-Ribulose 5-phosphate + CO2 + NADH + H+ (R10221, EC 1.1.1.343). Catalysed by 6-phosphogluconate dehydrogenase: Pgd.
(4) D-Ribulose 5-phosphate <=> D-Xylulose 5-phosphate (R01529, EC 5.1.3.1). Catalysed by ribulose-phosphate 3-epimerase: Rpe (100162871).
(5) From the product of step 3: D-Ribulose 5-phosphate <=> D-Ribose 5-phosphate. D-Ribose 5-phosphate <=> D-Ribulose 5-phosphate (R01056, EC 5.3.1.6). Catalysed by ribose 5-phosphate isomerase A: Rpi (100169008).
(6) D-Ribose 5-phosphate + D-Xylulose 5-phosphate <=> Sedoheptulose 7-phosphate + D-Glyceraldehyde 3-phosphate. Sedoheptulose 7-phosphate + D-Glyceraldehyde 3-phosphate <=> D-Ribose 5-phosphate + D-Xylulose 5-phosphate (R01641, EC 2.2.1.1). Catalysed by transketolase: 100161442.
(7) Sedoheptulose 7-phosphate + D-Glyceraldehyde 3-phosphate <=> D-Erythrose 4-phosphate + D-Fructose 6-phosphate (R08575, EC 2.2.1.2). Catalysed by transaldolase: Taldo (100159186).
(8) D-Erythrose 4-phosphate + D-Xylulose 5-phosphate <=> D-Fructose 6-phosphate + D-Glyceraldehyde 3-phosphate. D-Fructose 6-phosphate + D-Glyceraldehyde 3-phosphate <=> D-Erythrose 4-phosphate + D-Xylulose 5-phosphate (R01067, EC 2.2.1.1). Catalysed by transketolase: 100161442.
(9) D-Fructose 6-phosphate <=> alpha-D-Glucose 6-phosphate. alpha-D-Glucose 6-phosphate <=> D-Fructose 6-phosphate (R13199, EC 5.3.1.9). Catalysed by glucose-6-phosphate isomerase: Pgi (100161161).
(10) alpha-D-Glucose 6-phosphate <=> beta-D-Glucose 6-phosphate (R02739, EC 5.1.3.15, 5.3.1.9). Catalysed by glucose-6-phosphate 1-epimerase: 100159252; glucose-6-phosphate isomerase: Pgi.

[Reductive pentose phosphate cycle (Calvin cycle) (module M00165, partly present)]
(1) CO2 + D-Ribulose 1,5-bisphosphate <=> 3-Phospho-D-glycerate. Reaction R00024. No gene is listed for this step.
(2) 3-Phospho-D-glycerate <=> 3-Phospho-D-glyceroyl phosphate. ATP + 3-Phospho-D-glycerate <=> ADP + 3-Phospho-D-glyceroyl phosphate (R01512, EC 2.7.2.3). Catalysed by phosphoglycerate kinase: Pgk (100167046).
(3) 3-Phospho-D-glyceroyl phosphate <=> D-Glyceraldehyde 3-phosphate. D-Glyceraldehyde 3-phosphate + Orthophosphate + NAD+ <=> 3-Phospho-D-glyceroyl phosphate + NADH + H+ (R01061, EC 1.2.1.12). Catalysed by glyceraldehyde 3-phosphate dehydrogenase (phosphorylating): 100161065, 100167954, 100168448, 100168649, 100169122, 100571474.
(4) D-Glyceraldehyde 3-phosphate <=> Glycerone phosphate (R01015, EC 5.3.1.1). Catalysed by triosephosphate isomerase (TIM): Tpi (100165804).
(5) D-Glyceraldehyde 3-phosphate + Glycerone phosphate <=> D-Fructose 1,6-bisphosphate. D-Fructose 1,6-bisphosphate <=> Glycerone phosphate + D-Glyceraldehyde 3-phosphate (R01068, EC 4.1.2.13). Catalysed by fructose-bisphosphate aldolase, class I: Ald1 (100166128).
(6) D-Fructose 1,6-bisphosphate <=> D-Fructose 6-phosphate. D-Fructose 1,6-bisphosphate + H2O <=> D-Fructose 6-phosphate + Orthophosphate (R00762, EC 3.1.3.11). Catalysed by fructose-1,6-bisphosphatase I: 100161475, 100570401.
(7) D-Fructose 6-phosphate + D-Glyceraldehyde 3-phosphate <=> D-Erythrose 4-phosphate + D-Xylulose 5-phosphate. Reaction R01067 (100161442), as in step 8 of module M00004.
(8) D-Erythrose 4-phosphate + Glycerone phosphate <=> Sedoheptulose 1,7-bisphosphate. Sedoheptulose 1,7-bisphosphate <=> Glycerone phosphate + D-Erythrose 4-phosphate (R01829, EC 4.1.2.13). Catalysed by fructose-bisphosphate aldolase, class I: Ald1.
(9) From the product of step 7: D-Erythrose 4-phosphate + D-Fructose 6-phosphate <=> Sedoheptulose 7-phosphate + D-Glyceraldehyde 3-phosphate. Reaction R08575 (Taldo), as in step 7 of module M00004.
(10) From the product of step 8: Sedoheptulose 1,7-bisphosphate <=> Sedoheptulose 7-phosphate. Reaction R01845. No gene is listed for this step.
(11) Sedoheptulose 7-phosphate + D-Glyceraldehyde 3-phosphate <=> D-Ribose 5-phosphate + D-Xylulose 5-phosphate. Reaction R01641 (100161442), as in step 6 of module M00004.
(12) D-Ribose 5-phosphate <=> D-Ribulose 5-phosphate. Reaction R01056 (Rpi), as in step 5 of module M00004.
(13) From the product of step 11: D-Xylulose 5-phosphate <=> D-Ribulose 5-phosphate. Reaction R01529 (Rpe), as in step 4 of module M00004.
(14) D-Ribulose 5-phosphate <=> D-Ribulose 1,5-bisphosphate. Reaction R01523. No gene is listed for this step.

[Further reactions]
  Acetyl-CoA <=> Malonyl-CoA. ATP + Acetyl-CoA + HCO3- <=> ADP + Orthophosphate + Malonyl-CoA (R00742, EC 6.4.1.2). Catalysed by acetyl-CoA carboxylase / biotin carboxylase 1: ACC (100164739).
  3-Hydroxypropionyl-CoA <=> Propenoyl-CoA. 3-Hydroxypropionyl-CoA <=> Propenoyl-CoA + H2O (R03045, EC 4.2.1.17). Catalysed by enoyl-CoA hydratase: Echs1 (100159954); enoyl-CoA hydratase / long-chain 3-hydroxyacyl-CoA dehydrogenase: Mtpalpha (100165657).
  Succinate <=> Fumarate. Quinone + Succinate <=> Hydroquinone + Fumarate (R02164, EC 1.3.5.1). Catalysed by succinate dehydrogenase (ubiquinone) flavoprotein subunit: SdhA (100166540); succinate dehydrogenase (ubiquinone) iron-sulfur subunit: Sdhb (100162363); succinate dehydrogenase (ubiquinone) cytochrome b560 subunit: 100165770; succinate dehydrogenase (ubiquinone) membrane anchor subunit: 100165798, 100166213.
  Fumarate <=> (S)-Malate. (S)-Malate <=> Fumarate + H2O (R01082, EC 4.2.1.2). Catalysed by fumarate hydratase, class II: 100166380.
  Crotonoyl-CoA <=> (S)-3-Hydroxybutanoyl-CoA. (S)-3-Hydroxybutanoyl-CoA <=> Crotonoyl-CoA + H2O (R03026, EC 4.2.1.17). Catalysed by enoyl-CoA hydratase: Echs1; enoyl-CoA hydratase / long-chain 3-hydroxyacyl-CoA dehydrogenase: Mtpalpha.
  (S)-3-Hydroxybutanoyl-CoA <=> Acetoacetyl-CoA. (S)-3-Hydroxybutanoyl-CoA + NAD+ <=> Acetoacetyl-CoA + NADH + H+ (R01975, EC 1.1.1.35). Catalysed by 3-hydroxyacyl-CoA dehydrogenase: Hadh (100169569).
  Acetoacetyl-CoA <=> Acetyl-CoA. 2 Acetyl-CoA <=> CoA + Acetoacetyl-CoA (R00238, EC 2.3.1.9). Catalysed by acetyl-CoA C-acetyltransferase: 100161259, Acat1 (100162752), 100162815, 100164451, 100165942.
  Pyruvate <=> Oxaloacetate. ATP + Pyruvate + HCO3- <=> ADP + Orthophosphate + Oxaloacetate (R00344, EC 6.4.1.1). Catalysed by pyruvate carboxylase: PCB (100162105).
  Oxaloacetate <=> (S)-Malate. (S)-Malate + NAD+ <=> Oxaloacetate + NADH + H+ (R00342, EC 1.1.1.37). Catalysed by malate dehydrogenase: 100160021, 100163431, 100163591; malate dehydrogenase: Mdh2 (100145825).
  2-Oxoglutarate <=> Isocitrate. Isocitrate + NADP+ <=> 2-Oxoglutarate + CO2 + NADPH + H+ (R00267, EC 1.1.1.42). Catalysed by isocitrate dehydrogenase: Idh (100159933), 100167396.
  Isocitrate <=> cis-Aconitate. Isocitrate <=> cis-Aconitate + H2O (R01900, EC 4.2.1.3). Catalysed by aconitate hydratase: 100167414, 100169442.
  cis-Aconitate <=> Citrate. Citrate <=> cis-Aconitate + H2O (R01325, EC 4.2.1.3). Catalysed by aconitate hydratase: 100167414, 100169442.
  Citrate <=> Acetyl-CoA. ATP + Citrate + CoA <=> ADP + Orthophosphate + Acetyl-CoA + Oxaloacetate (R00352, EC 2.3.3.8). Catalysed by ATP citrate (pro-S)-lyase: ATPCL (100165099).
  Oxaloacetate + Acetyl-CoA <=> Citrate. Citrate + CoA <=> Acetyl-CoA + H2O + Oxaloacetate (R00351, EC 2.3.3.1). Catalysed by citrate synthase: kdn (100162475).
  Isocitrate <=> Oxalosuccinate. Isocitrate + NADP+ <=> Oxalosuccinate + NADPH + H+ (R01899, EC 1.1.1.42). Catalysed by isocitrate dehydrogenase: Idh, 100167396.
  Oxalosuccinate <=> 2-Oxoglutarate. Oxalosuccinate <=> 2-Oxoglutarate + CO2 (R00268, EC 1.1.1.42). Catalysed by isocitrate dehydrogenase: Idh, 100167396.
  2-Oxoglutarate <=> L-Glutamate. L-Glutamate + NADP+ + H2O <=> 2-Oxoglutarate + Ammonia + NADPH + H+ (R00248, EC 1.4.1.3). Catalysed by glutamate dehydrogenase (NAD(P)+): Gdh (100169613).
  Glutaryl-CoA <=> Crotonoyl-CoA. Glutaryl-CoA + Electron-transferring flavoprotein <=> Crotonoyl-CoA + Reduced electron-transferring flavoprotein + CO2 (R02488, EC 1.3.8.6). Catalysed by glutaryl-CoA dehydrogenase: 100163339.
  L-2-Aminoadipate <=> 2-Oxoadipate. L-2-Aminoadipate + 2-Oxoglutarate <=> 2-Oxoadipate + L-Glutamate (R01939, EC 2.6.1.39). Catalysed by kynurenine/2-aminoadipate aminotransferase: 100159163, 100569638, 103310723.
  Glycine <=> L-Serine. 5,10-Methylenetetrahydrofolate + Glycine + H2O <=> Tetrahydrofolate + L-Serine (R00945, EC 2.1.2.1). Catalysed by glycine hydroxymethyltransferase: Shmt (100159628).
  Hydroxypyruvate <=> D-Glycerate. D-Glycerate + NAD+ <=> Hydroxypyruvate + NADH + H+ (R01388, EC 1.1.1.81). Catalysed by glyoxylate/hydroxypyruvate reductase: 100160394, 100160724, 100162566, 100167268, 100571998.
  D-Glycerate <=> 2-Phospho-D-glycerate. D-Glycerate + ATP <=> 2-Phospho-D-glycerate + ADP (R08572, EC 2.7.1.165). Catalysed by glycerate 2-kinase: 100167150.
  2-Phospho-D-glycerate <=> Phosphoenolpyruvate. 2-Phospho-D-glycerate <=> Phosphoenolpyruvate + H2O (R00658, EC 4.2.1.11). Catalysed by enolase 1/2/3: Eno (100164819).
  5-Carboxy-2-pentenoyl-CoA <=> (3S)-3-Hydroxyadipyl-CoA. 5-Carboxy-2-pentenoyl-CoA + H2O <=> (3S)-3-Hydroxyadipyl-CoA (R06942, EC 4.2.1.17). Catalysed by enoyl-CoA hydratase: Echs1; enoyl-CoA hydratase / long-chain 3-hydroxyacyl-CoA dehydrogenase: Mtpalpha.
  (3S)-3-Hydroxyadipyl-CoA <=> 3-Oxoadipyl-CoA. (3S)-3-Hydroxyadipyl-CoA + NAD+ <=> 3-Oxoadipyl-CoA + NADH + H+ (R06941, EC 1.1.1.35). Catalysed by 3-hydroxyacyl-CoA dehydrogenase: Hadh.
  Oxaloacetate <=> L-Aspartate. L-Aspartate + 2-Oxoglutarate <=> Oxaloacetate + L-Glutamate (R00355, EC 2.6.1.1). Catalysed by aspartate aminotransferase, cytoplasmic: 100161812, 100163139, Got1 (100165255); aspartate aminotransferase, mitochondrial: Got2 (100144899).
  Pyruvate <=> L-Alanine. L-Alanine + 2-Oxoglutarate <=> Pyruvate + L-Glutamate (R00258, EC 2.6.1.2). Catalysed by alanine transaminase: 100164899.
  Acetate <=> Acetyl-CoA. ATP + Acetate + CoA <=> AMP + Diphosphate + Acetyl-CoA (R00235, EC 6.2.1.1). Catalysed by acetyl-CoA synthetase: AcCoAS (100163785).
  Formate + Tetrahydrofolate <=> 10-Formyltetrahydrofolate. Tetrahydrofolate + Formate + ATP <=> ADP + Orthophosphate + 10-Formyltetrahydrofolate (R00943, EC 6.3.4.3). Catalysed by methylenetetrahydrofolate dehydrogenase (NADP+) / methenyltetrahydrofolate cyclohydrolase / formyltetrahydrofolate synthetase: pug (100167020).
  10-Formyltetrahydrofolate <=> 5,10-Methenyltetrahydrofolate. 5,10-Methenyltetrahydrofolate + H2O <=> 10-Formyltetrahydrofolate + H+ (R01655, EC 3.5.4.9). Catalysed by methylenetetrahydrofolate dehydrogenase (NADP+) / methenyltetrahydrofolate cyclohydrolase / formyltetrahydrofolate synthetase: pug.
  5,10-Methenyltetrahydrofolate <=> 5,10-Methylenetetrahydrofolate. 5,10-Methylenetetrahydrofolate + NADP+ <=> 5,10-Methenyltetrahydrofolate + NADPH (R01220, EC 1.5.1.5). Catalysed by methylenetetrahydrofolate dehydrogenase (NADP+) / methenyltetrahydrofolate cyclohydrolase / formyltetrahydrofolate synthetase: pug.
  (2R)-3-Sulfolactate <=> 3-Sulfopyruvate. (2R)-3-Sulfolactate + NAD+ <=> 3-Sulfopyruvate + NADH + H+ (R07136, EC 1.1.1.37). Catalysed by malate dehydrogenase: 100160021, 100163431, 100163591; malate dehydrogenase: Mdh2.
  3-Oxopropanoate <=> Acetyl-CoA. 3-Oxopropanoate + CoA + NAD+ <=> Acetyl-CoA + CO2 + NADH + H+ (R00705, EC 1.2.1.18, 1.2.1.27). Catalysed by malonate-semialdehyde dehydrogenase (acetylating) / methylmalonate-semialdehyde dehydrogenase: 100168589.
  3-Oxopropanoate <=> Acetyl-CoA. 3-Oxopropanoate + CoA + NADP+ <=> Acetyl-CoA + CO2 + NADPH + H+ (R00706, EC 1.2.1.18). Catalysed by malonate-semialdehyde dehydrogenase (acetylating) / methylmalonate-semialdehyde dehydrogenase: 100168589.
  D-Fructose 6-phosphate <=> D-Fructose 1,6-bisphosphate. ATP + D-Fructose 6-phosphate <=> ADP + D-Fructose 1,6-bisphosphate (R00756, EC 2.7.1.11). Catalysed by 6-phosphofructokinase 1: 100159683, Pfk (100160659).
  (S)-Malate <=> Pyruvate + CO2. (S)-Malate + NADP+ <=> Pyruvate + CO2 + NADPH + H+ (R00216, EC 1.1.1.40). Catalysed by malate dehydrogenase (oxaloacetate-decarboxylating)(NADP+): 100163010, 100165091.
  Sulfate <=> Adenylyl sulfate. ATP + Sulfate <=> Diphosphate + Adenylyl sulfate (R00529, EC 2.7.7.4). Catalysed by 3'-phosphoadenosine 5'-phosphosulfate synthase: 100168550, 100571797, 100571805, 107882139.
  Adenylyl sulfate <=> 3'-Phosphoadenylyl sulfate. ATP + Adenylyl sulfate <=> ADP + 3'-Phosphoadenylyl sulfate (R00509, EC 2.7.1.25). Catalysed by 3'-phosphoadenosine 5'-phosphosulfate synthase: 100168550, 100571797, 100571805, 107882139.
  Acetaldehyde <=> Acetate. Acetaldehyde + NAD+ + H2O <=> Acetate + NADH + H+ (R00710, EC 1.2.1.3). Catalysed by aldehyde dehydrogenase (NAD+): 100162800, 100164885, Aldh-III (100168209), Aldh (100169093), 100572734; aldehyde dehydrogenase family 7 member A1: Aldh7A1 (100159019).
  Glycolate <=> Glyoxylate. Glycolate + NADP+ <=> Glyoxylate + NADPH + H+ (R00465, EC 1.1.1.79). Catalysed by glyoxylate/hydroxypyruvate reductase: 100160394, 100160724, 100162566, 100167268, 100571998.
  Glycolate <=> Glyoxylate. Glycolate + Oxygen <=> Glyoxylate + Hydrogen peroxide (R00475, EC 1.1.3.15). Catalysed by (S)-2-hydroxy-acid oxidase: Hao (100168515).
  Succinate <=> Succinyl-CoA. ITP + Succinate + CoA <=> IDP + Orthophosphate + Succinyl-CoA (R00727, EC 6.2.1.4). Catalysed by succinyl-CoA synthetase alpha subunit: Scsalpha1 (100168943); succinyl-CoA synthetase beta subunit: ScsbetaG (100168560), ScsbetaA (100168788).
  Pyruvate <=> Phosphoenolpyruvate. ATP + Pyruvate <=> ADP + Phosphoenolpyruvate (R00200, EC 2.7.1.40). Catalysed by pyruvate kinase: 100161533, 100162578, 100163284, 100568549, 100573755.
  Pyruvate <=> Acetyl-CoA. Pyruvate + CoA + NAD+ <=> Acetyl-CoA + CO2 + NADH + H+ (R00209, EC 1.2.1.104). Catalysed by pyruvate dehydrogenase E1 component subunit alpha: 100161397, 100167586; pyruvate dehydrogenase E1 component subunit beta: 100164251; dihydrolipoyl dehydrogenase: 100162429; pyruvate dehydrogenase E2 component (dihydrolipoyllysine-residue acetyltransferase): muc (100160041), 100167278.
  Succinate semialdehyde <=> Succinate. Succinate semialdehyde + NAD+ + H2O <=> Succinate + NADH + H+ (R00713, EC 1.2.1.24). Catalysed by succinate-semialdehyde dehydrogenase: Ssadh (100160792).
  Oxaloacetate <=> Phosphoenolpyruvate. GTP + Oxaloacetate <=> GDP + Phosphoenolpyruvate + CO2 (R00431, EC 4.1.1.32). Catalysed by phosphoenolpyruvate carboxykinase (GTP): 100160700.
  Oxaloacetate <=> Phosphoenolpyruvate. ITP + Oxaloacetate <=> IDP + Phosphoenolpyruvate + CO2 (R00726, EC 4.1.1.32). Catalysed by phosphoenolpyruvate carboxykinase (GTP): 100160700.
  L-Glutamate <=> L-Glutamine. 2 L-Glutamate + NAD+ <=> L-Glutamine + 2-Oxoglutarate + NADH + H+ (R00093, EC 1.4.1.14). Catalysed by glutamate synthase (NADH): 100158883.
  L-Glutamate <=> 2-Oxoglutarate. L-Glutamate + NAD+ + H2O <=> 2-Oxoglutarate + Ammonia + NADH + H+ (R00243, EC 1.4.1.3). Catalysed by glutamate dehydrogenase (NAD(P)+): Gdh.
  2-Oxoglutarate <=> Succinyl-CoA. 2-Oxoglutarate + CoA + NAD+ <=> Succinyl-CoA + CO2 + NADH + H+ (R08549, EC 1.2.1.105). Catalysed by 2-oxoglutarate dehydrogenase E1 component: Ogdh (100168068); dihydrolipoyl dehydrogenase: 100162429; 2-oxoglutarate dehydrogenase E2 component (dihydrolipoamide succinyltransferase): 100162331.
  L-Glutamate <=> 4-Aminobutanoate. L-Glutamate <=> 4-Aminobutanoate + CO2 (R00261, EC 4.1.1.15). Catalysed by glutamate decarboxylase: Gad1 (100164132).
  4-Aminobutanoate <=> Succinate semialdehyde. 4-Aminobutanoate + 2-Oxoglutarate <=> Succinate semialdehyde + L-Glutamate (R01648, EC 2.6.1.19). Catalysed by 4-aminobutyrate aminotransferase / (S)-3-amino-2-methylpropionate transaminase: Gabat (100164587).
  L-Glutamate <=> L-Glutamyl-tRNA(Glu). tRNA(Glu) + L-Glutamate + ATP <=> L-Glutamyl-tRNA(Glu) + Diphosphate + AMP (R05578, EC 6.1.1.17). Catalysed by glutamyl-tRNA synthetase: GluRS-m (100167128); bifunctional glutamyl/prolyl-tRNA synthetase: 100159925, 100165283.
  5-Aminolevulinate <=> Porphobilinogen. 2 5-Aminolevulinate <=> Porphobilinogen + 2 H2O (R00036, EC 4.2.1.24). Catalysed by porphobilinogen synthase: Pbgs (100169347).
  Porphobilinogen <=> Hydroxymethylbilane. 4 Porphobilinogen + H2O <=> Hydroxymethylbilane + 4 Ammonia (R00084, EC 2.5.1.61). Catalysed by hydroxymethylbilane synthase: Hmbs (100167867).
  Hydroxymethylbilane <=> Uroporphyrinogen III. Hydroxymethylbilane <=> Uroporphyrinogen III + H2O (R03165, EC 4.2.1.75). Catalysed by uroporphyrinogen-III synthase: 100572983.
  Isocitrate <=> 2-Oxoglutarate. Isocitrate + NAD+ <=> 2-Oxoglutarate + CO2 + NADH + H+ (R00709, EC 1.1.1.41). Catalysed by isocitrate dehydrogenase (NAD+): Idh3a (100161204), 100161939, 100162792, 100163197, 100571286.
  3-Phospho-D-glycerate <=> 3-Phosphonooxypyruvate. 3-Phospho-D-glycerate + NAD+ <=> 3-Phosphonooxypyruvate + NADH + H+ (R01513, EC 1.1.1.95). Catalysed by D-3-phosphoglycerate dehydrogenase / 2-oxoglutarate reductase: Phgdp (100165735).
  D-Ribose 5-phosphate <=> 5-Phospho-alpha-D-ribose 1-diphosphate. ATP + D-Ribose 5-phosphate <=> AMP + 5-Phospho-alpha-D-ribose 1-diphosphate (R01049, EC 2.7.6.1). Catalysed by ribose-phosphate pyrophosphokinase: 100165332, 100165626.
  L-2-Aminoadipate 6-semialdehyde <=> L-2-Aminoadipate. L-2-Aminoadipate 6-semialdehyde + NAD+ + H2O <=> L-2-Aminoadipate + NADH + H+ (R03102, EC 1.2.1.31). Catalysed by aldehyde dehydrogenase family 7 member A1: Aldh7A1.
  L-2-Aminoadipate 6-semialdehyde <=> L-2-Aminoadipate. L-2-Aminoadipate 6-semialdehyde + NADP+ + H2O <=> L-2-Aminoadipate + NADPH + H+ (R03103, EC 1.2.1.31). Catalysed by aldehyde dehydrogenase family 7 member A1: Aldh7A1.
  L-Serine <=> 5,10-Methylenetetrahydromethanopterin. L-Serine + 5,6,7,8-Tetrahydromethanopterin <=> 5,10-Methylenetetrahydromethanopterin + Glycine + H2O (R09099, EC 2.1.2.1). Catalysed by glycine hydroxymethyltransferase: Shmt.
  2-Phospho-D-glycerate <=> 3-Phospho-D-glycerate (R01518, EC 5.4.2.11). Catalysed by 2,3-bisphosphoglycerate-dependent phosphoglycerate mutase: Pglym78 (100145826), 100162303, 100165955.
  alpha-D-Glucose 6-phosphate <=> beta-D-Fructose 6-phosphate (R02740, EC 5.3.1.9). Catalysed by glucose-6-phosphate isomerase: Pgi.
  S-(Hydroxymethyl)glutathione <=> S-Formylglutathione. S-(Hydroxymethyl)glutathione + NAD+ <=> S-Formylglutathione + NADH + H+ (R06983, EC 1.1.1.284). Catalysed by S-(hydroxymethyl)glutathione dehydrogenase / alcohol dehydrogenase: Fdh (100164837).
  Xanthine <=> Urate. Xanthine + NAD+ + H2O <=> Urate + NADH + H+ (R02103, EC 1.17.1.4). Catalysed by xanthine dehydrogenase/oxidase: ry (100169249).
  Ammonia <=> L-Glutamine. ATP + L-Glutamate + Ammonia <=> ADP + Orthophosphate + L-Glutamine (R00253, EC 6.3.1.2). Catalysed by glutamine synthetase: 100159810, Gs2 (100160139), 100165282, 100574604.
  3'-Phosphoadenylyl sulfate <=> Adenylyl sulfate. 3'-Phosphoadenylyl sulfate + H2O <=> Adenylyl sulfate + Orthophosphate (R00508, EC 3.1.3.7). Catalysed by 3'(2'), 5'-bisphosphate nucleotidase: 100161239; Golgi-resident PAP phosphatase: 100160824.
  Hydrogen sulfide <=> S-Sulfanylglutathione. Hydrogen sulfide + Glutathione + Quinone <=> S-Sulfanylglutathione + Hydroquinone (R11929, EC 1.8.5.8). Catalysed by eukaryotic sulfide quinone oxidoreductase: Sqor (103309578).
  S-Sulfanylglutathione <=> Sulfite. S-Sulfanylglutathione + Oxygen + H2O <=> Glutathione + Sulfite (R08678, EC 1.13.11.18). Catalysed by sulfur dioxygenase: 100167168.
  Methanethiol <=> Hydrogen sulfide. Methanethiol + Oxygen + H2O <=> Hydrogen sulfide + Formaldehyde + Hydrogen peroxide (R01851, EC 1.8.3.4). Catalysed by methanethiol oxidase: 100165082.
  D-Glucose 1-phosphate <=> UDP-glucose. UTP + D-Glucose 1-phosphate <=> Diphosphate + UDP-glucose (R00289, EC 2.7.7.9). Catalysed by UTP--glucose-1-phosphate uridylyltransferase: UGP (100160720), 100166544.
  UDP-glucose <=> UDP-glucuronate. UDP-glucose + H2O + 2 NAD+ <=> UDP-glucuronate + 2 NADH + 2 H+ (R00286, EC 1.1.1.22). Catalysed by UDPglucose 6-dehydrogenase: sgl (100166877).
  O-Phospho-L-serine <=> L-Serine. O-Phospho-L-serine + H2O <=> L-Serine + Orthophosphate (R00582, EC 3.1.3.3). Catalysed by phosphoserine phosphatase: aay (100158884).
  Ethanol <=> Acetaldehyde. Ethanol + NADP+ <=> Acetaldehyde + NADPH + H+ (R00746, EC 1.1.1.2). Catalysed by alcohol dehydrogenase (NADP+): 100159357.
  Ethanol <=> Acetaldehyde. Ethanol + NAD+ <=> Acetaldehyde + NADH + H+ (R00754, EC 1.1.1.1). Catalysed by S-(hydroxymethyl)glutathione dehydrogenase / alcohol dehydrogenase: Fdh.
  D-Fructose 1-phosphate <=> Glycerone phosphate. D-Fructose 1-phosphate <=> Glycerone phosphate + D-Glyceraldehyde (R02568, EC 4.1.2.13). Catalysed by fructose-bisphosphate aldolase, class I: Ald1.
  alpha-D-Glucose <=> beta-D-Glucose (R01602, EC 5.1.3.3). Catalysed by aldose 1-epimerase: 100162498, 100166643, 103309947.
  D-Glucono-1,5-lactone <=> D-Gluconic acid. D-Glucono-1,5-lactone + H2O <=> D-Gluconic acid (R01519, EC 3.1.1.17). Catalysed by gluconolactonase: 100162135.
  beta-D-Glucose <=> beta-D-Glucose 6-phosphate. ATP + beta-D-Glucose <=> ADP + beta-D-Glucose 6-phosphate (R01600, EC 2.7.1.1, 2.7.1.2). Catalysed by hexokinase: 100158700, 100161919, Hex-A (100169524); glucokinase: 103310688.
  alpha-D-Glucose <=> alpha-D-Glucose 6-phosphate. ATP + alpha-D-Glucose <=> ADP + alpha-D-Glucose 6-phosphate (R01786, EC 2.7.1.1, 2.7.1.2). Catalysed by hexokinase: 100158700, 100161919, Hex-A; glucokinase: 103310688.
  D-Glucose 1-phosphate <=> alpha-D-Glucose 6-phosphate (R00959, EC 5.4.2.2). Catalysed by phosphoglucomutase: Pgm1 (100160293); phosphoglucomutase / phosphopentomutase: Pgm2a (100163975).
  Butanoyl-CoA <=> Crotonoyl-CoA. Butanoyl-CoA + FAD <=> FADH2 + Crotonoyl-CoA (R01175, EC 1.3.8.1). Catalysed by butyryl-CoA dehydrogenase: 100166852, Arc42 (100168685).
  Benzoyl phosphate <=> Benzoate. Benzoyl phosphate + H2O <=> Benzoate + Orthophosphate (R01421, EC 3.6.1.7). Catalysed by acylphosphatase: 100160410, 100160582.
  Pyridoxamine <=> Pyridoxal. Pyridoxamine + H2O + Oxygen <=> Pyridoxal + Ammonia + Hydrogen peroxide (R01710, EC 1.4.3.5). Catalysed by pyridoxamine 5'-phosphate oxidase: 100164836, 100164964.
  Pyridoxine <=> Pyridoxal. Pyridoxine + Oxygen <=> Pyridoxal + Hydrogen peroxide (R01711, EC 1.4.3.5). Catalysed by pyridoxamine 5'-phosphate oxidase: 100164836, 100164964.
  L-Threonine <=> Glycine. L-Threonine <=> Glycine + Acetaldehyde (R00751, EC 4.1.2.48). Catalysed by threonine aldolase: 100159142, 100161178.
  epsilon-Caprolactone <=> 6-Hydroxyhexanoic acid. epsilon-Caprolactone + H2O <=> 6-Hydroxyhexanoic acid (R03751, EC 3.1.1.17). Catalysed by gluconolactonase: 100162135.
  6-Hydroxyhexanoic acid <=> Adipate semialdehyde. 6-Hydroxyhexanoic acid + NADP+ <=> Adipate semialdehyde + NADPH + H+ (R05231, EC 1.1.1.2). Catalysed by alcohol dehydrogenase (NADP+): 100159357.
  3-Hydroxy-3-(4-methylpent-3-en-1-yl)glutaryl-CoA <=> 7-Methyl-3-oxo-6-octenoyl-CoA. 3-Hydroxy-3-(4-methylpent-3-en-1-yl)glutaryl-CoA <=> 7-Methyl-3-oxo-6-octenoyl-CoA + Acetate (R08090, EC 4.1.3.4). Catalysed by hydroxymethylglutaryl-CoA lyase: Hmgcl (100160586).
  3-Hydroxy-5-methylhex-4-enoyl-CoA <=> 5-Methyl-3-oxo-4-hexenoyl-CoA. 3-Hydroxy-5-methylhex-4-enoyl-CoA + NAD+ <=> 5-Methyl-3-oxo-4-hexenoyl-CoA + NADH + H+ (R08094, EC 1.1.1.35). Catalysed by 3-hydroxyacyl-CoA dehydrogenase: Hadh.
  O-Phospho-L-serine <=> 3-Phosphonooxypyruvate. O-Phospho-L-serine + 2-Oxoglutarate <=> 3-Phosphonooxypyruvate + L-Glutamate (R04173, EC 2.6.1.52). Catalysed by phosphoserine aminotransferase: 100163589.
  Chloroacetaldehyde <=> Chloroacetic acid. Chloroacetaldehyde + NAD+ + H2O <=> Chloroacetic acid + NADH + H+ (R05286, EC 1.2.1.3). Catalysed by aldehyde dehydrogenase (NAD+): 100162800, 100164885, Aldh-III, Aldh, 100572734.
  trans-3-Chloro-2-propene-1-ol <=> trans-3-Chloroallyl aldehyde. trans-3-Chloro-2-propene-1-ol + NAD+ <=> trans-3-Chloroallyl aldehyde + NADH + H+ (R05233, EC 1.1.1.1). Catalysed by S-(hydroxymethyl)glutathione dehydrogenase / alcohol dehydrogenase: Fdh.
  trans-3-Chloroallyl aldehyde <=> trans-3-Chloroacrylic acid. trans-3-Chloroallyl aldehyde + H2O <=> trans-3-Chloroacrylic acid + 2 H+ (R05237, EC 1.2.1.3). Catalysed by aldehyde dehydrogenase (NAD+): 100162800, 100164885, Aldh-III, Aldh, 100572734.
  cis-3-Chloro-2-propene-1-ol <=> cis-3-Chloroallyl aldehyde. cis-3-Chloro-2-propene-1-ol + NAD+ <=> cis-3-Chloroallyl aldehyde + NADH + H+ (R05234, EC 1.1.1.1). Catalysed by S-(hydroxymethyl)glutathione dehydrogenase / alcohol dehydrogenase: Fdh.
  cis-3-Chloroallyl aldehyde <=> cis-3-Chloroacrylic acid. cis-3-Chloroallyl aldehyde + H2O <=> cis-3-Chloroacrylic acid + 2 H+ (R05238, EC 1.2.1.3). Catalysed by aldehyde dehydrogenase (NAD+): 100162800, 100164885, Aldh-III, Aldh, 100572734.
  1-Hydroxymethylnaphthalene <=> 1-Naphthaldehyde. 1-Hydroxymethylnaphthalene + NAD+ <=> 1-Naphthaldehyde + NADH + H+ (R06917, EC 1.1.1.1). Catalysed by S-(hydroxymethyl)glutathione dehydrogenase / alcohol dehydrogenase: Fdh.
  (2-Naphthyl)methanol <=> 2-Naphthaldehyde. (2-Naphthyl)methanol + NAD+ <=> 2-Naphthaldehyde + NADH + H+ (R06927, EC 1.1.1.1). Catalysed by S-(hydroxymethyl)glutathione dehydrogenase / alcohol dehydrogenase: Fdh.

[Other genes on the map]
  Amacr (100167089): alpha-methylacyl-CoA racemase [K01796; EC 5.1.99.4]

[Modules complete in this genome]
  Pentose phosphate pathway (Pentose phosphate cycle) (M00004)
  Pentose phosphate pathway, oxidative phase, glucose-6P => ribulose-5P (M00006)
  Pentose phosphate pathway, non-oxidative phase, fructose-6P => ribose-5P (M00007)
